# Cardiolipin Biosynthesis CL(13:0/14:0/i-14:0/18:0) (SMP0303727)

Organism: Mus musculus
Category: Metabolite Pathway / Metabolic

## Description
Cardiolipin (CL) is an important component of the inner mitochondrial membrane where it constitutes about 20% of the total lipid composition. It is essential for the optimal function of numerous enzymes that are involved in mitochondrial energy metabolism (Wikipedia). Cardiolipin biosynthesis occurs mainly in the mitochondria, but there also exists an alternative synthesis route for CDP-diacylglycerol that takes place in the endoplasmic reticulum. This second route may supplement this pathway. All membrane-localized enzymes are coloured dark green in the image. First, dihydroxyacetone phosphate (or glycerone phosphate) from glycolysis is used by the cytosolic enzyme glycerol-3-phosphate dehydrogenase [NAD(+)] to synthesize sn-glycerol 3-phosphate. Second, the mitochondrial outer membrane enzyme glycerol-3-phosphate acyltransferase esterifies an acyl-group to the sn-1 position of sn-glycerol 3-phosphate to form 1-acyl-sn-glycerol 3-phosphate (lysophosphatidic acid or LPA). Third, the enzyme 1-acyl-sn-glycerol-3-phosphate acyltransferase converts LPA into phosphatidic acid (PA or 1,2-diacyl-sn-glycerol 3-phosphate) by esterifying an acyl-group to the sn-2 position of the glycerol backbone. PA is then transferred to the inner mitochondrial membrane to continue cardiolipin synthesis. Fourth, magnesium-dependent phosphatidate cytidylyltransferase catalyzes the conversion of PA into CDP-diacylglycerol. Fifth, CDP-diacylglycerol--glycerol-3-phosphate 3-phosphatidyltransferase synthesizes phosphatidylglycerophosphate (PGP). Sixth, phosphatidylglycerophosphatase and protein-tyrosine phosphatase dephosphorylates PGP to form phosphatidylglycerol (PG). Last, cardiolipin synthase catalyzes the synthesis of cardiolipin by transferring a phosphatidyl group from a second CDP-diacylglycerol to PG. It requires a divalent metal cation cofactor.

## Proteins
Glycerol-3-phosphate dehydrogenase [NAD(+)], cytoplasmic (Gpd1, P13707); Glycerol-3-phosphate dehydrogenase [NAD(+)], cytoplasmic (Gpd1, Q5DTS5); 1-Acyl-sn-glycerol-3-phosphate acyltransferase epsilon (Agpat5, Q9D1E8); 1-acyl-sn-glycerol-3-phosphate acyltransferase epsilon (Agpat5, Q8CGN6); Phosphatidate cytidylyltransferase 2 (Cds2, Q99L43); Phosphatidate cytidylyltransferase 2 (Cds2, Q6NSU1); CDP-diacylglycerol--glycerol-3-phosphate 3-phosphatidyltransferase, mitochondrial (Pgs1, Q8BHF7); CDP-diacylglycerol--glycerol-3-phosphate 3-phosphatidyltransferase, mitochondrial (Pgs1, Q8R4R7); Phosphatidylglycerophosphatase and protein-tyrosine phosphatase 1 (Ptpmt1, Q66GT5); Phosphatidylglycerophosphatase and protein-tyrosine phosphatase 1 (Ptpmt1, Q9D622); Glycerol-3-phosphate acyltransferase; Cardiolipin synthase

## Genes in the diagram
Gpam, Crls1

## Metabolites
Coenzyme A; Cytidine monophosphate; Cytidine triphosphate; Dihydroxyacetone phosphate; Glycerol 3-phosphate; Hydrogen Ion; NAD; NADH; PG(16:0/16:0); Phosphate; Pyrophosphate; Tetradecanoyl-CoA ; Tridecanoyl-CoA; Water

## Reactions among these elements
1. Dihydroxyacetone phosphate + NADH => Glycerol 3-phosphate + NAD; catalysed by Glycerol-3-phosphate dehydrogenase [NAD(+)], cytoplasmic (Gpd1)

## References
PMID 3027100, PMID 3755721, PMID 3015943, PMID 1721057, PMID 16682971, PMID 16141072